monolignol glucosides biosynthesis in an organism or community that the file does not name
Subsystem of Unified Creole Potato Metabolic Model (oquinterol/GEMs-Phureja-Creole), a genome-scale metabolic model of an organism or community that the file does not name. It holds 3 reactions.
The model file names no subsystems; reactions are grouped by the subsystem or pathway that their identifiers have in BiGG, VMH, KEGG or MetaCyc, so a group may be only a fragment of its pathway.

- UDP-glucose + Ferulaldehyde <-> UDP + 2-methoxy-4-[(1E)-3-oxoprop-1-en-1-yl]phenyl beta-D-glucopyranoside in the cytosol. RXN-91 (EC 2.4.1.-), no gene assigned.
- UDP-glucose + Sinapaldehyde <-> UDP + (E)-sinapaldehyde glucopyranoside in the cytosol. RXN-92 (EC 2.4.1.-), no gene assigned.
- UDP-glucose + Dihydroconiferyl alcohol <-> UDP + dihydroconiferyl alcohol glucoside in the cytosol. RXN-95 (EC 2.4.1.-), no gene assigned.